One subsystem of Path2Models BMID000000140421, a genome-scale metabolic model of Acidithiobacillus ferrooxidans (strain ATCC 53993): 25 reactions and 37 genes.
The model assigns no subsystems; reactions are grouped by the KEGG pathway of their KEGG reaction, so a group may be only a fragment of its pathway. Arrows are two-way because the pipeline did not curate directions.

reaction | equation | compartment | EC | gene rule | PMID
protoheme IX farnesyltransferase | H2O + heme b + Farnesyl diphosphate <=> diphosphate(3-) + ferroheme o | intracellular | 2.5.1.- | Lferr_0785 or Lferr_2741 or MetaCyc_GHE0_800_MONOMER or MetaCyc_GHE0_2796_MONOMER | -
L-glutamate:tRNA(Glu) ligase (AMP-forming) | ATP + L-glutamate + tRNA(Glu) <=> diphosphate(3-) + AMP + L-glutamyl-tRNA(Glu) | intracellular | 6.1.1.17, 6.1.1.24 | Lferr_0584 or Lferr_1876 or MetaCyc_GHE0_597_MONOMER or MetaCyc_GHE0_1912_MONOMER or MetaCyc_GHE0_1068_MONOMER | -
L-glutamate-semialdehyde: NADP+ oxidoreductase(L-glutamyl-tRNA(Glu)-forming) | H(+) + NADPH + L-glutamyl-tRNA(Glu) <=> (S)-4-amino-5-oxopentanoic acid zwitterion + NADP(+) + tRNA(Glu) | intracellular | 1.2.1.70 | Lferr_2381 or MetaCyc_GHE0_2428_MONOMER | -
(S)-4-Amino-5-oxopentanoate 4,5-aminomutase | 5-aminolevulinate <=> (S)-4-amino-5-oxopentanoic acid zwitterion | intracellular | 5.4.3.8 | Lferr_2901 or MetaCyc_GHE0_2956_MONOMER | -
magnesium-protoporphyrin-IX 13-monomethyl ester,NADPH:oxygen oxidoreductase (hydroxylating) | H2O + NADP(+) + 131-hydroxy-magnesium-protoporphyrin IX 13-monomethyl ester <=> H(+) + dioxygen + NADPH + magnesium-protoporphyrin IX 13-monomethyl ester | intracellular | 1.14.13.81 | - | -
S-adenosyl-L-methionine:magnesium-protoporphyrin-IX O-methyltransferase | S-adenosyl-L-homocysteine + magnesium-protoporphyrin IX 13-monomethyl ester <=> S-adenosyl-L-methionine + Mg-protoporphyrin | intracellular | 2.1.1.11 | - | -
coproporphyrinogen-III:S-adenosyl-L-methionine oxidoreductase(decarboxylating) | 2 CO(2) + 2 5'-deoxyadenosine + protoporphyrinogen(2-) + 2 L-methionine zwitterion <=> 2 S-adenosyl-L-methionine + coproporphyrinogen III(4-) | intracellular | 1.3.99.22 | Lferr_0305 or Lferr_1980 or Lferr_1910 or MetaCyc_GHE0_306_MONOMER or MetaCyc_GHE0_2019_MONOMER | -
S-adenosyl-L-methionine:uroporphyrin-III C-methyltransferase | H(+) + 2 S-adenosyl-L-homocysteine + dihydrosirohydrochlorin <=> 2 S-adenosyl-L-methionine + uroporphyrinogen III(8-) | intracellular | 2.1.1.107 | Lferr_2725 | -
Uroporphyrinogen-III carboxy-lyase | 4 H(+) + uroporphyrinogen III(8-) <=> 4 CO(2) + coproporphyrinogen III(4-) | intracellular | 4.1.1.37 | Lferr_0876 or MetaCyc_GHE0_892_MONOMER | -
Coproporphyrinogen:oxygen oxidoreductase(decarboxylating) | 2 H(+) + dioxygen + coproporphyrinogen III(4-) <=> 2 CO(2) + 2 H2O + protoporphyrinogen(2-) | intracellular | 1.3.3.3 | Lferr_1910 or Lferr_0305 or Lferr_1980 or MetaCyc_GHE0_1946_MONOMER | -
Uroporphyrinogen I carboxy-lyase | 4 H(+) + uroporphyrinogen I <=> 4 CO(2) + coproporphyrinogen I | intracellular | 4.1.1.37 | Lferr_0876 or MetaCyc_GHE0_892_MONOMER | -
protoporphyrinogen-IX:oxygen oxidoreductase | 3 hydrogen peroxide + Protoporphyrin <=> protoporphyrinogen(2-) + 3 dioxygen | intracellular | 1.3.3.4 | Lferr_0152 or Lferr_0724 or MetaCyc_GHE0_737_MONOMER | -
magnesium-protoporphyrin-IX 13-monomethyl ester,NADPH:oxygen oxidoreductase (hydroxylating) | 2 H2O + NADP(+) + 131-oxo-magnesium-protoporphyrin IX 13-monomethyl ester <=> H(+) + dioxygen + NADPH + 131-hydroxy-magnesium-protoporphyrin IX 13-monomethyl ester | intracellular | 1.14.13.81 | - | -
magnesium-protoporphyrin-IX 13-monomethyl ester,NADPH:oxygen oxidoreductase (hydroxylating) | 2 H2O + NADP(+) + divinyl protochlorophyllide a <=> H(+) + dioxygen + NADPH + 131-oxo-magnesium-protoporphyrin IX 13-monomethyl ester | intracellular | 1.14.13.81 | - | -
protoporphyrinogen IX:menaquinone oxidoreductase | Protoporphyrin + 3 Menaquinol <=> protoporphyrinogen(2-) + 3 Menaquinone | intracellular | 1.3.5.3 | Lferr_0152 or Lferr_0724 | -
Hydroxymethylbilane hydro-lyase(cyclizing) | H2O + uroporphyrinogen III(8-) <=> preuroporphyrinogen(8-) | intracellular | 4.2.1.75 | Lferr_2897 | -
porphobilinogen:(4-[2-carboxyethyl]-3-[carboxymethyl]pyrrol-2-yl)methyltransferase (hydrolysing) | H2O + 4 porphobilinogen(1-) <=> 4 NH4(+) + preuroporphyrinogen(8-) | intracellular | 2.5.1.61, 4.2.1.24, 4.3.1.8 | Lferr_2898 | -
Magnesium-protoporphyrin IX chelatase | H2O + ATP + Mg(2+) + Protoporphyrin <=> 3 H(+) + ADP + phosphate + Mg-protoporphyrin | intracellular | 6.6.1.1 | MetaCyc_GHE0_2063_MONOMER | -
Chlorophyllide-a:NADP+ 7,8-oxidoreductase | H(+) + NADPH + monovinyl protochlorophyllide a <=> NADP(+) + chlorophyllide a | intracellular | 1.3.1.33 | - | -
ATP-dependent ferredoxin:protochlorophyllide-a 7,8-oxidoreductase | reduced ferredoxin + 2 ATP + chlorophyllide a <=> oxidized ferredoxin + 2 ADP + 2 phosphate + monovinyl protochlorophyllide a | intracellular | 1.3.7.7 | - | -
chlorophyllide-a:NADP+ oxidoreductase | H(+) + NADPH + divinyl protochlorophyllide a <=> NADP(+) + monovinyl protochlorophyllide a | intracellular | 1.3.1.33, 1.3.1.75 | - | -
protoheme ferro-lyase (protoporphyrin-forming) | 2 H(+) + heme b <=> Fe(2+) + Protoporphyrin | intracellular | 4.99.1.1 | Lferr_0358 or MetaCyc_GHE0_360_MONOMER | -
5-aminolevulinate hydro-lyase (adding 5-aminolevulinate and cyclizing; porphobilinogen-forming) | H(+) + 2 H2O + porphobilinogen(1-) <=> 2 5-aminolevulinate | intracellular | 4.2.1.24 | Lferr_2896 or MetaCyc_GHE0_2951_MONOMER | -
sirohydrochlorin cobalt-lyase | H(+) + cobalt-sirohydrochlorin <=> Co(2+) + sirohydrochlorin | intracellular | 4.99.1.3 | Lferr_2726 | -
R05224 | 2 H2O + 2 ATP + 2 L-glutamine zwitterion + hydrogenobyrinate <=> 2 H(+) + 2 ADP + 2 L-glutamate + 2 phosphate + hydrogenobyrinate a,c-diamide | intracellular | 6.3.5.9 | MetaCyc_GHE0_274_MONOMER or MetaCyc_GHE0_1403_MONOMER or MetaCyc_GHE0_1436_MONOMER or MetaCyc_GHE0_2870_MONOMER | -

Subsystem: Porphyrin and chlorophyll metabolism